# One carbon pool by folate - Patiriisocius sp. Uisw_017
KEGG pathway pati00670
Organism: Patiriisocius sp. Uisw_017 (Prokaryotes > Bacteria > Bacteroidota > Patiriisocius)
Genes are placed on KEGG's reference pathway by orthology. The organism may not use every step.
Only part of this genome's gene assignments is listed here.
Class: Metabolism > Metabolism of cofactors and vitamins

## Methionine degradation (module M00035, partly present)
(1) L-Methionine => S-Adenosyl-L-methionine. Orthophosphate + Diphosphate + S-Adenosyl-L-methionine <=> ATP + L-Methionine + H2O (R00177, EC 2.5.1.6). Catalysed by S-adenosylmethionine synthetase: metK (ABXT67_02535).
(2) S-Adenosyl-L-methionine => S-Adenosyl-L-homocysteine. Reaction R04858.
(3) S-Adenosyl-L-homocysteine => L-Homocysteine. S-Adenosyl-L-homocysteine + H2O <=> Adenosine + L-Homocysteine (R00192, EC 3.13.2.1). Catalysed by adenosylhomocysteinase: ahcY (ABXT67_03590).
(4) L-Serine + L-Homocysteine => L-Cystathionine. Reaction R01290.

## Other genes on the map
- lpdA (ABXT67_11890): dihydrolipoyl dehydrogenase [K00382; EC 1.8.1.4]
- lpdA (ABXT67_15045): dihydrolipoyl dehydrogenase [K00382; EC 1.8.1.4]
